One subsystem of Path2Models BMID000000141084, a genome-scale metabolic model of Stackebrandtia nassauensis (strain DSM 44728 / NRRL B-16338 / NBRC 102104 / LLR-40K-21): 2 reactions and 3 genes.
The model assigns no subsystems; reactions are grouped by the KEGG pathway of their KEGG reaction, so a group may be only a fragment of its pathway. Arrows are two-way because the pipeline did not curate directions.

- 2-oxoglutarate + L-phenylalanine <-> keto-phenylpyruvate + L-glutamate in the intracellular. L-Phenylalanine:2-oxoglutarate aminotransferase (EC 2.6.1.1, 2.6.1.24, 2.6.1.42, 2.6.1.5, 2.6.1.57, 2.6.1.58, 2.6.1.60, 2.6.1.7, 2.6.1.9), encoded by Snas_0289 or Snas_3996 or Snas_4950.
- pyruvate + L-phenylalanine <-> keto-phenylpyruvate + L-alanine zwitterion in the intracellular. L-phenylalanine:pyruvate aminotransferase (EC 2.6.1.58), encoded by Snas_0289 or Snas_3996 or Snas_4950.

Genes: Snas_0289, Snas_3996, Snas_4950

Subsystem: Tropane, piperidine and pyridine alkaloid biosynthesis